Cardiolipin Biosynthesis CL(20:5(5Z,8Z,11Z,14Z,17Z)/16:1(9Z)/20:2(11Z,14Z)/18:0) (SMP0236659)

Organism: Homo sapiens
Category: Metabolite Pathway / Metabolic

Summary:
Cardiolipin (CL) is an important component of the inner mitochondrial membrane where it constitutes about 20% of the total lipid composition. It is essential for the optimal function of numerous enzymes that are involved in mitochondrial energy metabolism (Wikipedia). Cardiolipin biosynthesis occurs mainly in the mitochondria, but there also exists an alternative synthesis route for CDP-diacylglycerol that takes place in the endoplasmic reticulum. This second route may supplement this pathway. All membrane-localized enzymes are coloured dark green in the image. First, dihydroxyacetone phosphate (or glycerone phosphate) from glycolysis is used by the cytosolic enzyme glycerol-3-phosphate dehydrogenase [NAD(+)] to synthesize sn-glycerol 3-phosphate. Second, the mitochondrial outer membrane enzyme glycerol-3-phosphate acyltransferase esterifies an acyl-group to the sn-1 position of sn-glycerol 3-phosphate to form 1-acyl-sn-glycerol 3-phosphate (lysophosphatidic acid or LPA). Third, the enzyme 1-acyl-sn-glycerol-3-phosphate acyltransferase converts LPA into phosphatidic acid (PA or 1,2-diacyl-sn-glycerol 3-phosphate) by esterifying an acyl-group to the sn-2 position of the glycerol backbone. PA is then transferred to the inner mitochondrial membrane to continue cardiolipin synthesis. Fourth, magnesium-dependent phosphatidate cytidylyltransferase catalyzes the conversion of PA into CDP-diacylglycerol. Fifth, CDP-diacylglycerol--glycerol-3-phosphate 3-phosphatidyltransferase synthesizes phosphatidylglycerophosphate (PGP). Sixth, phosphatidylglycerophosphatase and protein-tyrosine phosphatase dephosphorylates PGP to form phosphatidylglycerol (PG). Last, cardiolipin synthase catalyzes the synthesis of cardiolipin by transferring a phosphatidyl group from a second CDP-diacylglycerol to PG. It requires a divalent metal cation cofactor.

Reactions among these elements:
1. Dihydroxyacetone phosphate + NADH => Glycerol 3-phosphate + NAD; enzyme: Glycerol-3-phosphate dehydrogenase [NAD(+)], cytoplasmic (GPD1)
2. Eicosapentaenoyl-CoA + Glycerol 3-phosphate => Coenzyme A + LysoPA(20:5(5Z,8Z,11Z,14Z,17Z)/0:0); enzyme: Glycerol-3-phosphate acyltransferase (GPAM)

Proteins:
Glycerol-3-phosphate dehydrogenase [NAD(+)], cytoplasmic (GPD1, P21695); 1-Acyl-sn-glycerol-3-phosphate acyltransferase epsilon (AGPAT5, Q9NUQ2); Phosphatidate cytidylyltransferase 2 (CDS2, O95674); CDP-diacylglycerol--glycerol-3-phosphate 3-phosphatidyltransferase, mitochondrial (PGS1, Q32NB8); Phosphatidylglycerophosphatase and protein-tyrosine phosphatase 1 (PTPMT1, Q8WUK0); Cardiolipin synthase (CRLS1, Q9UJA2); Glycerol-3-phosphate acyltransferase

Genes in the diagram:
GPAM

Metabolites:
Coenzyme A; Cytidine monophosphate; Cytidine triphosphate; Dihydroxyacetone phosphate; Eicosapentaenoyl-CoA; Glycerol 3-phosphate; Hydrogen Ion; LysoPA(20:5(5Z,8Z,11Z,14Z,17Z)/0:0); NAD; NADH; PA(20:5(5Z,8Z,11Z,14Z,17Z)/16:1(9Z)); Palmitoleyl-CoA; PG(16:0/16:0); Phosphate; Pyrophosphate; Water

References:
PMID 16678169, PMID 21173190, PMID 22409430, PMID 18238778, PMID 24549054, PMID 7772607, PMID 14702039, PMID 17974005